workspaceFinalTests12thSep (franciscozorrilla/Chalmers-iGEM2018): Steroid metabolism
Organism: an organism or community that the file does not name
73 reactions and 91 genes.

1. 3Alpha, 7Alpha, 12Alpha-Trihydroxy-5Beta-Cholest-24-Enoyl Coenzyme A Hydratase, EC 4.2.1.107
   3alpha,7alpha,12alpha-trihydroxy-5beta-cholest-24-enoyl-CoA + H2O → (24R,25R)3alpha,7alpha,12alpha,24-tetrahydroxy-5beta-cholestanoyl-CoA  (system)
   Genes: HSD17B4

2. 3-Hydroxyacyl Coenzyme A Dehydrogenase, EC 1.1.1.35, 1.1.1.211
   (24R,25R)3alpha,7alpha,12alpha,24-tetrahydroxy-5beta-cholestanoyl-CoA + NAD+ ⇌ 3alpha,7alpha,12alpha-trihydroxy-5beta-24-oxocholestanoyl-CoA + H+ + NADH  (system)
   Genes: HSD17B10 or HADHA or HADH

3. HMR_1920, EC 3.1.6.2
   cholesterol-sulfate + H2O → cholesterol + sulfate  (system)
   Genes: STS

4. HMR_1924
   cholesterol + STAR → cholesterol-STAR  (system)
   Genes: STARD7 or STARD8 or STARD13 or STAR or STARD9 or STARD4 or STARD5 or STARD6 or STARD10

5. HMR_1926
   cholesterol-STAR → cholesterol + STAR  (system)

6. HMR 1927, EC 1.14.13.-
   cholesterol + H+ + NADPH + O2 → 22beta-hydroxycholesterol + H2O + NADP+  (system)
   Genes: COQ6 or CYP2E1 or CYP4V2

7. 22Beta-Hydroxycholesterol:Oxygen Oxidoreductase (Side-Chain-Cleaving), EC 1.14.15.16
   22beta-hydroxycholesterol + H+ + NADPH + O2 → 20alpha,22beta dihydroxycholesterol + H2O + NADP+  (system)
   Genes: CYP11A1

8. 20Alpha, 22Beta-Dihydroxycholesterol, Ferredoxin:Oxygen Oxidoreductase (Side-Chain-Cleaving), EC 1.14.15.16
   20alpha,22beta dihydroxycholesterol + H+ + NADPH + O2 → 2 H2O + isocaproic-aldehyde + NADP+ + pregnenolone  (system)
   Genes: CYP11A1

9. HMR_1931, EC 1.1.1.21
   H+ + isocaproic-aldehyde + NADPH → 4-methylpentan-1-ol + NADP+  (system)
   Genes: AKR1B1 or AKR1B10

10. Pregnenolone, Hydrogen-Donor:Oxygen Oxidoreductase (21-Hydroxylating), EC 1.14.99.10
   H+ + NADPH + O2 + pregnenolone → 21-hydroxypregnenolone + H2O + NADP+  (system)
   Genes: CYP21A2 or CYP21A2 or CYP21A2

11. 3Beta-Hydroxy-Delta5-Steroid Dehydrogenase, EC 1.1.1.145, 5.3.3.1
   21-hydroxypregnenolone + NAD+ → 11-deoxycorticosterone + H+ + NADH  (system)
   Genes: HSD3B1 or HSD3B2

12. HMR_1942, EC 1.14.15.4
   11-deoxycorticosterone + O2 + reduced ferredoxin → corticosterone + H2O + oxidized ferredoxin  (system)
   Genes: CYP11B1 or CYP11B2

13. Corticosterone 18-Monooxygenase, EC 1.14.15.5
   corticosterone + H+ + NADPH + O2 → 18-hydroxycorticosterone + H2O + NADP+  (system)
   Genes: CYP11B2

14. Corticosterone 18-Monooxygenase, EC 1.14.15.5
   18-hydroxycorticosterone + H+ + NADPH + O2 → aldosterone + 2 H2O + NADP+  (system)
   Genes: CYP11B2

15. HMR_2009, EC 1.14.15.4
   11-deoxycorticosterone + H+ + NADPH + O2 → corticosterone + H2O + NADP+  (system)
   Genes: CYP11B1 or CYP11B2

16. HMR_7934, EC 1.14.15.5
   11-deoxycorticosterone + H+ + NADPH + 2 O2 → aldosterone + 2 H2O + NADP+  (system)
   Genes: CYP11B2

17. HMR_1943, EC 1.14.13.100
   H+ + NADPH + O2 + pregnenolone → 7alpha-hydroxypregnenolone + H2O + NADP+  (system)
   Genes: CYP7B1

18. HMR_7930, EC 5.3.3.1
   NAD+ + pregnenolone → H+ + NADH + progesterone  (system)
   Genes: HSD3B1 or HSD3B2

19. Progesterone, Reduced Ferredoxin:Oxygen Oxidoreductase (11-Hydroxylating), EC 1.14.15.4
   H+ + NADPH + O2 + progesterone → 11beta-hydroxyprogesterone + H2O + NADP+  (system)
   Genes: CYP11B1 or CYP11B2

20. 11Beta-Hydroxyprogesterone, Hydrogen-Donor:Oxygen Oxidoreductase (21-Hydroxylating), EC 1.14.99.10
   11beta-hydroxyprogesterone + H+ + NADPH + O2 → corticosterone + H2O + NADP+  (system)
   Genes: CYP21A2 or CYP21A2 or CYP21A2

21. Transferred to 1.3.1.30 And 1.3.1.22
   5alpha-pregnane-3,20-dione + NADP+ ⇌ H+ + NADPH + progesterone  (system)

22. Steroid 21-Monooxygenase, EC 1.14.99.10
   H+ + NADPH + O2 + progesterone → 11-deoxycorticosterone + H2O + NADP+  (system)
   Genes: CYP21A2 or CYP21A2 or CYP21A2 or CYP21A2

23. HMR_7937, EC 1.14.99.9
   H+ + NADPH + O2 + progesterone → 17alpha-hydroxyprogesterone + H2O + NADP+  (system)
   Genes: CYP17A1

24. Steroid, Reduced-Adrenal-Ferredoxin:Oxygen Oxidoreductase (11-Hydroxylating), EC 1.14.15.4
   17alpha-hydroxyprogesterone + H+ + NADPH + O2 → 21-deoxycortisol + H2O + NADP+  (system)
   Genes: CYP11B1 or CYP11B2

25. Steroid, Hydrogen-Donor:Oxygen Oxidoreductase (17-Alpha-Hydroxylating), EC 1.14.99.9
   21-deoxycortisol + H2O + NADP+ → 11beta-hydroxyprogesterone + H+ + NADPH + O2  (system)
   Genes: CYP17A1

26. HMR_7928, EC 1.14.99.10
   17alpha-hydroxyprogesterone + H+ + NADPH + O2 → 11-deoxycortisol + H2O + NADP+  (system)
   Genes: CYP21A2 or CYP21A2 or CYP21A2 or CYP21A2

27. HMR_7938, EC 1.14.99.9
   17alpha-hydroxyprogesterone + H+ + NADPH + 0.5 O2 → 4-androstene-3,17-dione + acetaldehyde + H2O + NADP+  (system)
   Genes: CYP17A1

28. HMR_7940
   4-androstene-3,17-dione + H+ + NADPH + 2 O2 → estrone + formate + 2 H2O + NADP+  (system)
   Genes: CYP3A43 or CYP2D6 or CYP3A5 or CYP2C18 or CYP2E1 or CYP2J2 or CYP19A1 or CYP1B1 or CYP2C9 or CYP2C8 or CYP1A1 or CYP1A2 or CYP4B1 or CYP2U1 or CYP3A4 or CYP3A7 or CYP2S1 or CYP4F11 or CYP4Z1 or CYP4F12 or CYP4X1 or CYP4F8 or CYP2B6 or CYP2F1 or CYP2A13 or CYP2A7 or CYP2A6

29. HMR_7962, EC 2.4.1.17
   estrone + UDP-glucuronate → estrone-glucuronide + UDP  (system)
   Genes: UGT1A8 or UGT1A10

30. HMR_7968, EC 1.1.1.62, 1.1.1.64
   estrone + H+ + NADH → estradiol-17beta + NAD+  (system)
   Genes: HSD17B6 or HSD17B2 or ENSG00000099251 or HSD17B1 or HSD17B8 or HSD17B7 or HSD17B12 or HSD17B11 or HSD17B8 or HSD17B8 or HSD17B8 or HSD17B8 or HSD17B8

31. HMR_7648, EC 2.4.1.17
   estradiol-17beta + UDP-glucuronate → estradiol-17beta 3-glucuronide + UDP  (system)
   Genes: UGT2B10 or UGT2A3 or UGT2B28 or UGT3A1 or UGT2B4 or UGT1A6 or UGT3A2 or UGT2B7 or UGT2A1 or UGT2B15 or UGT2B17 or UGT2B11 or UGT1A5 or UGT1A9 or UGT1A1 or UGT1A8 or UGT1A10 or UGT1A3 or UGT1A7 or UGT1A4

32. 17Beta-Estradiol 17-Dehydrogenase, EC 1.1.1.62, 1.1.1.64
   estrone + H+ + NADPH → estradiol-17beta + NADP+  (system)
   Genes: HSD17B6 or HSD17B2 or ENSG00000099251 or HSD17B1 or HSD17B8 or HSD17B7 or HSD17B12 or HSD17B11 or HSD17B8 or HSD17B8 or HSD17B8 or HSD17B8 or HSD17B8

33. HMR_7955, EC 1.1.1.239
   4-androstene-3,17-dione + H+ + NADH → NAD+ + testosterone  (system)
   Genes: HSD17B2 or HSD17B8 or HSD17B6

34. HMR_7941
   H+ + NADPH + 2 O2 + testosterone → estradiol-17beta + formate + 2 H2O + NADP+  (system)
   Genes: CYP3A43 or CYP2D6 or CYP3A5 or CYP2C18 or CYP2E1 or CYP2J2 or CYP19A1 or CYP1B1 or CYP2C9 or CYP2C8 or CYP1A1 or CYP1A2 or CYP4B1 or CYP2U1 or CYP3A4 or CYP3A7 or CYP2S1 or CYP4F11 or CYP4Z1 or CYP4F12 or CYP4X1 or CYP4F8 or CYP2B6 or CYP2F1 or CYP2A13 or CYP2A7 or CYP2A6

35. HMR_7957, EC 1.14.14.1
   H+ + NADPH + O2 + testosterone → 19-hydroxytestosterone + H2O + NADP+  (system)
   Genes: CYP3A43

36. HMR_7958, EC 1.14.14.1
   H+ + NADPH + O2 + testosterone → 6beta-hydroxytestosterone + H2O + NADP+  (system)
   Genes: CYP3A7

37. HMR_7959, EC 2.4.1.17
   testosterone + UDP-glucuronate → testosterone glucuronide + UDP  (system)
   Genes: UGT2B28 or UGT2B7 or UGT2B17 or UGT1A8 or UGT1A10

38. HMR_7978, EC 2.8.2.14
   PAPS + testosterone → PAP + testosterone sulfate  (system)
   Genes: SULT2A1

39. HMR_7976
   H+ + NADPH + progesterone → 20alpha-hydroxy-4-pregnen-3-one + NADP+  (system)
   Genes: AKR1C1

40. HMR_1932, EC 1.14.15.6
   cholesterol + H+ + O2 + 2 reduced adrenal ferredoxin → 20-hydroxycholesterol + H2O + 2 oxidized adrenal ferredoxin  (system)
   Genes: CYP11A1

41. HMR_1933, EC 1.14.99.9
   20-hydroxycholesterol + H+ + NADPH + O2 → 17alpha,20alpha-dihydroxycholesterol + H2O + NADP+  (system)
   Genes: CYP17A1

42. HMR_1934, EC 1.14.15.6
   17alpha,20alpha-dihydroxycholesterol + 4 H+ + 2 O2 + 4 reduced adrenal ferredoxin → 17alpha-hydroxypregnenolone + 3 H2O + isocaproic-aldehyde + 4 oxidized adrenal ferredoxin  (system)
   Genes: CYP11A1

43. 17Alpha-Hydroxypregnenolone, Hydrogen-Donor:Oxygen Oxidoreductase (21-Hydroxylating), EC 1.14.99.10
   17alpha-hydroxypregnenolone + H+ + NADPH + O2 → 17alpha,21-dihydroxypregnenolone + H2O + NADP+  (system)
   Genes: CYP21A2 or CYP21A2 or CYP21A2

44. 3Beta-Hydroxy-Delta5-Steroid Dehydrogenase, EC 1.1.1.145, 5.3.3.1
   17alpha,21-dihydroxypregnenolone + NAD+ → 11-deoxycortisol + H+ + NADH  (system)
   Genes: HSD3B1 or HSD3B2

45. HMR_1950, EC 1.14.15.4
   17alpha,21-dihydroxypregnenolone + O2 + reduced ferredoxin → 11beta,17alpha,21-trihydroxypregnenolone + H2O + oxidized ferredoxin  (system)
   Genes: CYP11B1 or CYP11B2

46. HMR_1951, EC 1.1.1.145, 5.3.3.1
   11beta,17alpha,21-trihydroxypregnenolone + NAD+ → cortisol + H+ + NADH  (system)
   Genes: HSD3B1 or HSD3B2

47. 21-Deoxycortisol, Hydrogen-Donor:Oxygen Oxidoreductase (21-Hydroxylating), EC 1.14.99.10
   cortisol + H2O + NADP+ → 21-deoxycortisol + H+ + NADPH + O2  (system)
   Genes: CYP21A2 or CYP21A2 or CYP21A2

48. HMR_7942, EC 1.1.1.146
   cortisone + H+ + NADPH ⇌ cortisol + NADP+  (system)
   Genes: HSD11B1

49. HMR_7943, EC 1.1.1.-
   cortisone + H+ + NADH ⇌ cortisol + NAD+  (system)
   Genes: HSD11B2

50. HMR_7936, EC 1.14.99.9
   17alpha-hydroxypregnenolone + H+ + NADPH + 0.5 O2 → acetaldehyde + dehydroepiandrosterone + H2O + NADP+  (system)
   Genes: CYP17A1

51. HMR_7954, EC 5.3.3.1
   dehydroepiandrosterone + NAD+ → 4-androstene-3,17-dione + H+ + NADH  (system)
   Genes: HSD3B1 or HSD3B2

52. HMR_7939, EC 5.3.3.1
   17alpha-hydroxypregnenolone + NAD+ → 17alpha-hydroxyprogesterone + H+ + NADH  (system)
   Genes: HSD3B1 or HSD3B2

53. HMR_1935, EC 1.14.15.6
   20-hydroxycholesterol + 2 H+ + O2 + 2 reduced adrenal ferredoxin → 20alpha,22beta dihydroxycholesterol + H2O + 2 oxidized adrenal ferredoxin  (system)
   Genes: CYP11A1

54. HMR_7935, EC 1.14.15.6
   cholesterol + H+ + NADPH + 2 O2 → 2 H2O + isocaproic-aldehyde + NADP+ + pregnenolone  (system)
   Genes: CYP11A1

55. HMR_2003, EC 1.1.1.213
   3alpha-hydroxy-5alpha-pregnan-20-one + NADP+ ⇌ 5alpha-pregnane-3,20-dione + H+ + NADPH  (system)
   Genes: AKR1C2 or AKR1C1 or AKR1C3 or AKR1C4

56. HMR_2004, EC 1.1.1.50
   5alpha-pregnane-3,20-dione + H+ + NADH ⇌ allopregnanolone + NAD+  (system)
   Genes: AKR1C4

57. HMR_2005, EC 1.14.99.10
   allopregnanolone + H+ + NADH + O2 → 21-hydroxyallopregnanolone + H2O + NAD+  (system)
   Genes: CYP21A2 or CYP21A2 or CYP21A2

58. HMR_4766, EC 2.4.1.17
   bilirubin + 2 UDP-glucuronate → bilirubin-bisglucuronoside + 2 UDP  (system)
   Genes: UGT2B10 or UGT2A3 or UGT2B28 or UGT3A1 or UGT2B4 or UGT1A6 or UGT3A2 or UGT2B7 or UGT2A1 or UGT2B15 or UGT2B17 or UGT2B11 or UGT1A5 or UGT1A9 or UGT1A1 or UGT1A8 or UGT1A10 or UGT1A3 or UGT1A7 or UGT1A4

59. HMR_6793, EC 1.11.1.8
   iodine + tyrosine → 3-iodo-L-tyrosine + hydroiodic acid  (system)
   Genes: TPO

60. HMR_6794, EC 1.11.1.8
   3-iodo-L-tyrosine + iodine → 3,5-diiodo-L-tyrosine + hydroiodic acid  (system)
   Genes: TPO

61. HMR_6795, EC 1.11.1.8
   2 3,5-diiodo-L-tyrosine + H2O2 → dehydroalanine + 2 H2O + thyroxine  (system)
   Genes: TPO

62. HMR_6796, EC 1.11.1.8
   3,5-diiodo-L-tyrosine + 3-iodo-L-tyrosine + H2O2 → dehydroalanine + 2 H2O + triiodothyronine  (system)
   Genes: TPO

63. HMR_7945, EC 3.1.6.1, 3.1.6.2
   estrone 3-sulfate + H2O → estrone + sulfate  (system)
   Genes: ARSD or STS or ARSE or STS

64. HMR_7948, EC 3.1.6.2
   H2O + pregnenolone sulfate → pregnenolone + sulfate  (system)
   Genes: STS

65. HMR_7952, EC 3.1.6.2
   dehydroepiandrosterone sulfate + H2O → dehydroepiandrosterone + sulfate  (system)
   Genes: STS

66. HMR_7965, EC 2.4.1.17
   androsterone + UDP-glucuronate → androsterone-glucuronide + UDP  (system)
   Genes: UGT2B28 or UGT2B7 or UGT2B17 or UGT1A8 or UGT1A10

67. HMR_7970, EC 1.1.1.270
   androsterone + H+ + NADPH + 1.5 O2 → 16alpha-hydroxydehydroepiandrosterone + 2 H2O + NADP+  (system)
   Genes: HSD17B7

68. HMR_7971, EC 5.3.3.1
   16alpha-hydroxydehydroepiandrosterone + H+ + NADH → 5alpha-androstane-3,17-dione + H2O + NAD+  (system)
   Genes: HSD3B1 or HSD3B2

69. HMR_7972, EC 5.3.3.1
   16alpha-hydroxydehydroepiandrosterone + H+ + NADPH → 5alpha-androstane-3,17-dione + H2O + NADP+  (system)
   Genes: HSD3B1 or HSD3B2

70. HMR_7974, EC 2.8.2.14
   5-alpha-dihydrotestosterone + PAPS → 5alpha-dihydrotestosterone-sulfate + PAP  (system)
   Genes: SULT2A1

71. HMR_7980, EC 2.4.1.17
   etiocholanolone + UDP-glucuronate → etiocholan-3alpha-ol-17-one 3-glucuronide + UDP  (system)
   Genes: UGT1A8 or UGT1A10

72. HMR_7984, EC 2.4.1.17
   estriol + UDP-glucuronate → 16-glucuronide-estriol + UDP  (system)
   Genes: UGT2B28 or UGT2B4 or UGT1A8 or UGT1A10

73. HMR_7987, EC 2.4.1.17
   5-alpha-dihydrotestosterone + UDP-glucuronate → 5alpha-dihydrotestosterone-glucuronide + UDP  (system)
   Genes: UGT2B28 or UGT2B4 or UGT1A8 or UGT1A10

Genes: HSD17B4, HSD17B10, HADHA, HADH, STS, STARD7, STARD8, STARD13, STAR, STARD9, STARD4, STARD5, STARD6, STARD10, COQ6, CYP2E1, CYP4V2, CYP11A1, AKR1B1, AKR1B10, CYP17A1, CYP21A2, HSD3B1, HSD3B2, CYP11B1, CYP11B2, CYP7B1, AKR1C2, AKR1C1, AKR1C3, AKR1C4, UGT2B10, UGT2A3, UGT2B28, UGT3A1, UGT2B4, UGT1A6, UGT3A2, UGT2B7, UGT2A1, UGT2B15, UGT2B17, UGT2B11, UGT1A5, UGT1A9, UGT1A1, UGT1A8, UGT1A10, UGT1A3, UGT1A7, UGT1A4, TPO, CYP3A43, CYP2D6, CYP3A5, CYP2C18, CYP2J2, CYP19A1, CYP1B1, CYP2C9, CYP2C8, CYP1A1, CYP1A2, CYP4B1, CYP2U1, CYP3A4, CYP3A7, CYP2S1, CYP4F11, CYP4Z1, CYP4F12, CYP4X1, CYP4F8, CYP2B6, CYP2F1, CYP2A13, CYP2A7, CYP2A6, HSD11B1, HSD11B2, ARSD, ARSE, HSD17B2, HSD17B8, HSD17B6, ENSG00000099251, HSD17B1, HSD17B7, HSD17B12, HSD17B11, SULT2A1